PWY-8440 in an organism or community that the file does not name
Subsystem of Mada106 (Talon-Jost/SynCom), a genome-scale metabolic model of an organism or community that the file does not name. It holds 15 reactions and 3 genes.

1. Adenosine:phosphate alpha-D-ribosyltransferase (rxn01138_c0), EC 2.4.2.1
   Phosphate + Adenosine <=> Adenine + Ribose 1-phosphate  (cytosol)
   Genes: gnl_DSMZ_unitig_0_quiver_consensus_2342958_2343749

2. Deoxyadenosine:orthophosphate ribosyltransferase (rxn01859_c0), EC 2.4.2.1
   Phosphate + Deoxyadenosine <=> Adenine + deoxyribose-1-phosphate  (cytosol)
   Genes: gnl_DSMZ_unitig_0_quiver_consensus_2342958_2343749

3. Deoxyguanosine:orthophosphate ribosyltransferase (rxn01446_c0), EC 2.4.2.2, 2.4.2.4
   Phosphate + Deoxyguanosine <=> Guanine + deoxyribose-1-phosphate  (cytosol)
   Genes: gnl_DSMZ_unitig_0_quiver_consensus_2342958_2343749 or gnl_DSMZ_unitig_0_quiver_consensus_2350440_2349277

4. guanosine:phosphate alpha-D-ribosyltransferase (rxn01548_c0), EC 2.4.2.1
   Phosphate + Guanosine <=> Ribose 1-phosphate + Guanine  (cytosol)
   Genes: gnl_DSMZ_unitig_0_quiver_consensus_2342958_2343749

5. inosine:phosphate alpha-D-ribosyltransferase (rxn01358_c0), EC 2.4.2.1
   Phosphate + Inosine <=> Ribose 1-phosphate + HYXN  (cytosol)
   Genes: gnl_DSMZ_unitig_0_quiver_consensus_2342958_2343749

6. Deoxyinosine:orthophosphate ribosyltransferase (rxn01985_c0), EC 2.4.2.2, 2.4.2.4
   Phosphate + Deoxyinosine <=> HYXN + deoxyribose-1-phosphate  (cytosol)
   Genes: gnl_DSMZ_unitig_0_quiver_consensus_2342958_2343749 or gnl_DSMZ_unitig_0_quiver_consensus_2350440_2349277

7. deoxyuridine:orthophosphate 2-deoxy-D-ribosyltransferase (rxn01799_c0), EC 2.4.2.2, 2.4.2.4
   Phosphate + Deoxyuridine <=> Uracil + deoxyribose-1-phosphate  (cytosol)
   Genes: gnl_DSMZ_unitig_0_quiver_consensus_2342958_2343749 or gnl_DSMZ_unitig_0_quiver_consensus_2350440_2349277

8. purine-nucleoside:phosphate ribosyltransferase (rxn01684_c0), EC 2.4.2.1
   Phosphate + Nebularine <=> Ribose 1-phosphate + Purine  (cytosol)
   Genes: gnl_DSMZ_unitig_0_quiver_consensus_2342958_2343749

9. 1,2-Ethanediol:NAD+ oxidoreductase (rxn01305_c0), EC 1.1.1.77
   NAD + 1,2-Ethanediol <=> H+ + NADH + Glycolaldehyde  (cytosol)
   Genes: gnl_DSMZ_unitig_0_quiver_consensus_2879521_2878382

10. Propane-1,2-diol:NAD+ oxidoreductase (rxn01615_c0), EC 1.1.1.77
   NAD + 1,2-Propanediol <=> H+ + NADH + L-Lactaldehyde  (cytosol)
   Genes: gnl_DSMZ_unitig_0_quiver_consensus_2879521_2878382

11. (S)-Propane-1,2-diol:NAD+ oxidoreductase (rxn15317_c0), EC 1.1.1.77
   NAD + (2S)-propane-1,2-diol <=> H+ + NADH + L-Lactaldehyde  (cytosol)
   Genes: gnl_DSMZ_unitig_0_quiver_consensus_2879521_2878382

12. N-Ribosylnicotinamide:orthophosphate ribosyltransferase (rxn01646_c0), EC 2.4.2.1
   Phosphate + N-Ribosylnicotinamide => H+ + Ribose 1-phosphate + Nicotinamide  (cytosol)
   Genes: gnl_DSMZ_unitig_0_quiver_consensus_2342958_2343749

13. Nicotinate D-ribonucleoside:orthophosphate ribosyltransferase (rxn01647_c0), EC 2.4.2.1
   Phosphate + Nicotinate D-ribonucleoside => H+ + Ribose 1-phosphate + Niacin  (cytosol)
   Genes: gnl_DSMZ_unitig_0_quiver_consensus_2342958_2343749

14. Xanthosine:orthophosphate ribosyltransferase (rxn01649_c0), EC 2.4.2.1
   Phosphate + Xanthosine => Ribose 1-phosphate + XAN  (cytosol)
   Genes: gnl_DSMZ_unitig_0_quiver_consensus_2342958_2343749

15. (R)-Propane-1,2-diol:NAD+ oxidoreductase (rxn02209_c0), EC 1.1.1.77
   NAD + (R)-1,2-Propanediol <=> H+ + NADH + D-Lactaldehyde  (cytosol)
   Genes: gnl_DSMZ_unitig_0_quiver_consensus_2879521_2878382

Genes: gnl_DSMZ_unitig_0_quiver_consensus_2342958_2343749, gnl_DSMZ_unitig_0_quiver_consensus_2879521_2878382, gnl_DSMZ_unitig_0_quiver_consensus_2350440_2349277